One subsystem of AGORA 1.03 Campylobacter jejuni jejuni 81-176, a genome-scale metabolic model of Campylobacter jejuni jejuni 81-176: 17 reactions and 10 genes.

1. 8-amino-7-oxononanoate synthase, EC 2.3.1.47
   L-alanine + H+ + Pimeloyl-CoA <=> 8-Amino-7-oxononanoate + CO2 + CoA  (cytosol)
   Genes: 6666666.58933.peg.349

2. adenosylmethionine-8-amino-7-oxononanoate transaminase, EC 2.6.1.62
   8-Amino-7-oxononanoate + S-Adenosyl-L-methionine <=> S-Adenosyl-4-methylthio-2-oxobutanoate + 7,8-Diaminononanoate  (cytosol)
   Genes: 6666666.58933.peg.350

3. dethiobiotin synthase, EC 6.3.3.3
   ATP + CO2 + 7,8-Diaminononanoate => ADP + Dethiobiotin + 3 H+ + phosphate  (cytosol)
   Genes: 6666666.58933.peg.351

4. Biotin synthase, EC 2.8.1.6
   S-Adenosyl-L-methionine + Dethiobiotin + Sulfur => Biotin + 5-Deoxyadenosine + H+ + L-methionine  (cytosol)
   Genes: 6666666.58933.peg.1658

5. 8-amino-7-oxononanoate synthase (pimeloyl-ACP), EC 2.3.1.47
   L-alanine + H+ + Pimeloyl-ACP <=> 8-Amino-7-oxononanoate + acyl carrier protein + CO2  (cytosol)
   Genes: 6666666.58933.peg.344

6. biotin-[acetyl-CoA-carboxylase] ligase, irreversible
   Biotinyl-5-AMP + Diphosphate => ATP + Biotin + H+  (cytosol)
   Genes: 6666666.58933.peg.155

7. biotin-carboxyl-carrier-protein:carbon-dioxide ligase (ADP-forming)
   Holocarboxylase (biotin covalent bound to Lys residue of apoC) + ATP + Bicarbonate => ADP + Carboxybiotin-carboxyl-carrier protein + H+ + phosphate  (cytosol)
   Genes: 6666666.58933.peg.1301 and 6666666.58933.peg.1300 and 6666666.58933.peg.155

8. Malonyl-CoA methyltransferase BioC
   S-Adenosyl-L-methionine + Malonyl-CoA => S-Adenosyl-L-homocysteine + Malonyl-CoA methyl ester  (cytosol)

9. Malonyl-CoA condensation catalyzed by FabH
   H+ + Malonyl-[acyl-carrier protein] + Malonyl-CoA methyl ester => 3-ketoglutaryl-ACP methyl ester + CO2 + CoA  (cytosol)
   Genes: 6666666.58933.peg.342

10. 3-ketoacyl-ACP-reductase (FabG)
   3-ketoglutaryl-ACP methyl ester + H+ + NADPH => 3-hydroxyglutaryl-ACP methyl ester + NADP+  (cytosol)
   Genes: 6666666.58933.peg.342

11. 3-hydroxyacyl-ACP-dehydratase (FabZ)
   3-hydroxyglutaryl-ACP methyl ester => Enoylglutaryl-ACP methyl ester + H2O  (cytosol)
   Genes: 6666666.58933.peg.342

12. Enoyl-ACP-reductase (FabI)
   Enoylglutaryl-ACP methyl ester + H+ + NADPH => Glutaryl-ACP methyl ester + NADP+  (cytosol)
   Genes: 6666666.58933.peg.342

13. Glutaryl-ACP condensation catalyzed by FabB or FabF
   Glutaryl-ACP methyl ester + H+ + Malonyl-[acyl-carrier protein] => 3-ketopimeloyl-ACP methyl ester + acyl carrier protein + CO2  (cytosol)
   Genes: 6666666.58933.peg.342

14. 3-ketoacyl-ACP-reductase (FabG)
   3-ketopimeloyl-ACP methyl ester + H+ + NADPH => 3-hydroxypimeloyl-ACP methyl ester + NADP+  (cytosol)
   Genes: 6666666.58933.peg.342

15. 3-hydroxyacyl-ACP-dehydratase (FabZ)
   3-hydroxypimeloyl-ACP methyl ester => Enoylpimeloyl-ACP methyl ester + H2O  (cytosol)
   Genes: 6666666.58933.peg.342

16. Enoyl-ACP-reductase (FabI)
   Enoylpimeloyl-ACP methyl ester + H+ + NADPH => NADP+ + Pimeloyl-ACP methyl ester  (cytosol)
   Genes: 6666666.58933.peg.342

17. Cleavage of ester from pimeloyl-ACP methyl ester (BioH)
   H2O + Pimeloyl-ACP methyl ester => H+ + methanol + Pimeloyl-ACP  (cytosol)
   Genes: 6666666.58933.peg.343

Genes: 6666666.58933.peg.342, 6666666.58933.peg.350, 6666666.58933.peg.349, 6666666.58933.peg.344, 6666666.58933.peg.155, 6666666.58933.peg.1301, 6666666.58933.peg.1300, 6666666.58933.peg.1658, 6666666.58933.peg.351, 6666666.58933.peg.343

Subsystem: Biotin metabolism